Organism: Mus musculus
Category: Metabolic

Reactions:
1. NADH + Dihydroxyacetone phosphate + Hydrogen Ion => NAD + Glycerol 3-phosphate; catalysed by Glycerol-3-phosphate dehydrogenase [NAD(+)], cytoplasmic (Gpd1)
2. Myristoleoyl-CoA + Glycerol 3-phosphate => Coenzyme A + LPA(14:1(9Z)/0:0); catalysed by Glycerol-3-phosphate acyltransferase 1, mitochondrial (Gpam)
3. Transport: LPA(14:1(9Z)/0:0) [Mitochondrial Outer Membrane] => LPA(14:1(9Z)/0:0) [Endoplasmic Reticulum Membrane]
4. Myristoleoyl-CoA + LPA(14:1(9Z)/0:0) => Coenzyme A + PA(14:1(9Z)/14:1(9Z)); catalysed by 1-acyl-sn-glycerol-3-phosphate acyltransferase beta (Agpat2)
5. Water + PA(14:1(9Z)/14:1(9Z)) => DG(14:1(9Z)/14:1(9Z)/0:0) + Phosphate; catalysed by Phosphatidate phosphatase LPIN1 (Lpin1)
6. Eicosapentaenoyl-CoA + DG(14:1(9Z)/14:1(9Z)/0:0) => Coenzyme A + TG(14:1(9Z)/14:1(9Z)/20:5(5Z,8Z,11Z,14Z,17Z)); catalysed by Diacylglycerol O-acyltransferase 1 (Dgat1)

Linked pathways:
Glycolysis via Dihydroxyacetone phosphate

Proteins:
Diacylglycerol O-acyltransferase 1 (Dgat1, Q9Z2A7); Glycerol-3-phosphate acyltransferase 1, mitochondrial (Gpam, Q61586); Phosphatidate phosphatase LPIN1 (Lpin1, Q91ZP3); 1-acyl-sn-glycerol-3-phosphate acyltransferase beta (Agpat2, Q8K3K7); Glycerol-3-phosphate dehydrogenase [NAD(+)], cytoplasmic (Gpd1, P13707)

Metabolites:
Coenzyme A; DG(14:1(9Z)/14:1(9Z)/0:0); Dihydroxyacetone phosphate; Eicosapentaenoyl-CoA; Glycerol 3-phosphate; Hydrogen Ion; LPA(14:1(9Z)/0:0); Myristoleoyl-CoA; NAD; NADH; PA(14:1(9Z)/14:1(9Z)); Phosphate; TG(14:1(9Z)/14:1(9Z)/20:5(5Z,8Z,11Z,14Z,17Z)); Water

Description:
A triglyceride (TG, triacylglycerol, TAG, or triacylglyceride) is an ester derived from glycerol and three fatty acids. Triglycerides are the main constituents of body fat in humans and other animals, as well as vegetable fat. They are also present in the blood to enable the bidirectional transference of adipose fat and blood glucose from the liver, and are a major component of human skin oils (Wikipedia). De novo biosynthesis of triglycerides is also known as the phosphatidic acid pathway, and it is mainly associated with the liver and adipose tissue. All membrane-localized enzymes are coloured dark green in the image. First, dihydroxyacetone phosphate (or glycerone phosphate) from glycolysis is used by the cytosolic enzyme glycerol-3-phosphate dehydrogenase [NAD(+)] to synthesize sn-glycerol 3-phosphate. Second, the mitochondrial outer membrane enzyme glycerol-3-phosphate acyltransferase esterifies an acyl-group to the sn-1 position of sn-glycerol 3-phosphate to form 1-acyl-sn-glycerol 3-phosphate (lysophosphatidic acid or LPA). The next three steps are localized to the endoplasmic reticulum membrane. The enzyme 1-acyl-sn-glycerol-3-phosphate acyltransferase converts LPA into phosphatidic acid (1,2-diacyl-sn-glycerol 3-phosphate) by esterifying an acyl-group to the sn-2 position of the glycerol backbone. Next, magnesium-dependent phosphatidate phosphatase catalyzes the conversion of phosphatidic acid into diacylglycerol. Last, the enzyme diacylglycerol O-acyltransferase synthesizes triacylglycerol from diacylglycerol and a fatty acyl-CoA.

Pathway: De Novo Triacylglycerol Biosynthesis TG(14:1(9Z)/14:1(9Z)/20:5(5Z,8Z,11Z,14Z,17Z)) (SMP0064355, PW065365)